eciML1515-isozyme (HanhanXioyoge/ECOMAP): Nitrogen metabolism
Organism: Escherichia coli str. K-12 substr. MG1655
18 reactions and 19 genes.
The model file names no subsystems; reactions are grouped by the subsystem or pathway that their identifiers have in BiGG, VMH, KEGG or MetaCyc, so a group may be only a fragment of its pathway.

1. 4-(2-Aminoethyl)-1,2-benzenediol:oxygen oxidoreductase(deaminating)(flavin-containing), EC 1.4.3.4, 1.4.9.2, 1.4.3.21, 1.4.99.4
   Dopamine [periplasm] + H2O [periplasm] + O2 [periplasm] + 0.864893 prot_pool [cytosol] -> 3,4-Dihydroxyphenylacetaldehyde [periplasm] + Hydrogen peroxide [periplasm] + Ammonium [periplasm]
   Genes: tynA

2. Allantoinase, EC 3.5.2.5
   Allantoin + H2O + 0.0328056 prot_pool -> Allantoate + H+  (cytosol)
   Genes: allB

3. Allantoate amidinohydrolase
   Allantoate + H2O + 2 H+ + 0.705154 prot_pool -> CO2 + Ammonium + S-ureidoglycine  (cytosol)
   Genes: allC

4. Ureidoglycine aminohydrolase
   H2O + S-ureidoglycine + 0.0104869 prot_pool -> Ammonium + (-)-Ureidoglycolate  (cytosol)
   Genes: allE

5. Ureidoglycolate hydrolase, EC 3.5.3.19, 3.5.1.116
   H2O + 2 H+ + (-)-Ureidoglycolate + 0.00663236 prot_pool -> CO2 + Glyoxylate + 2 Ammonium  (cytosol)
   Genes: allA

6. Carbamate kinase, EC 2.7.2.2
   ATP + CO2 + Ammonium + 0.0275549 prot_pool -> ADP + Carbamoyl phosphate + 2 H+  (cytosol)
   Genes: ybcF

7. Carbamate kinase (reversible), EC 2.7.2.2
   ADP + Carbamoyl phosphate + 2 H+ + 0.0275549 prot_pool -> ATP + CO2 + Ammonium  (cytosol)
   Genes: ybcF

8. Cyanate aminohydrolase, EC 4.2.1.104
   Cyanate + 3 H+ + Bicarbonate + 0.0543871 prot_pool -> 2 CO2 + Ammonium  (cytosol)
   Genes: cynS

9. NADH:flavorubredoxin oxidoreductase, EC 1.7.1.14
   H+ + NADH + 2 Nitric oxide + 0.0221384 prot_pool -> H2O + Nitrous oxide + NAD+  (cytosol)
   Genes: norW and norV

10. Nitrate reductase (Ubiquinol-8)
   Nitrate [periplasm] + Ubiquinol-8 [cytosol] + 0.301817 prot_pool [cytosol] -> H2O [periplasm] + Nitrite [periplasm] + Ubiquinone-8 [cytosol]
   Genes: napG and napC and napH and (napA and napB)

11. Nitrite Reductase (Ubiquinole-8, periplasm)
   2 H+ [periplasm] + Nitrite [periplasm] + 3 Ubiquinol-8 [cytosol] + 0.0275774 prot_pool [cytosol] -> 2 H2O [periplasm] + Ammonium [periplasm] + 3 Ubiquinone-8 [cytosol]
   Genes: nrfA and nrfB and nrfC and nrfD

12. Nitrite Reductase (Menaquinole-8, periplasm)
   2 H+ [periplasm] + 3 Menaquinol 8 [cytosol] + Nitrite [periplasm] + 0.0531849 prot_pool [cytosol] -> 2 H2O [periplasm] + 3 Menaquinone 8 [cytosol] + Ammonium [periplasm]
   Genes: nrfA and nrfB and nrfC and nrfD

13. Nitrate reductase (Menaquinol-8) (periplasm), EC 1.7.99.4
   Menaquinol 8 [cytosol] + Nitrate [periplasm] + 0.039418 prot_pool [cytosol] -> H2O [periplasm] + Menaquinone 8 [cytosol] + Nitrite [periplasm]
   Genes: (napA and napB) and napC

14. Nitric oxide dioxygenase, EC 1.14.12.17
   NADH + 2 Nitric oxide + 2 O2 + 0.0181874 prot_pool -> H+ + NAD+ + 2 Nitrate  (cytosol)
   Genes: hmp

15. Nitric oxide dioxygenase, EC 1.14.12.17
   NADPH + 2 Nitric oxide + 2 O2 + 0.0181874 prot_pool -> H+ + NADP+ + 2 Nitrate  (cytosol)
   Genes: hmp

16. Oxamate transcarbamoylase, EC 2.1.3.5
   Oxalureate + Phosphate -> Carbamoyl phosphate + Oxamate  (cytosol)

17. Phenethylamine oxidase, EC 1.4.3.4, 1.4.3.22, 1.4.3.21, 1.4.3.6
   H2O [periplasm] + O2 [periplasm] + Phenethylamine [periplasm] + 1.89021 prot_pool [cytosol] -> Hydrogen peroxide [periplasm] + Ammonium [periplasm] + Phenylacetaldehyde [periplasm]
   Genes: tynA

18. Tyramine:oxygen oxidoreductase(deaminating)(flavin-containing) (periplasm), EC 1.4.3.4, 1.4.3.22, 1.4.9.2, 1.4.3.21, 1.4.99.4
   H2O [periplasm] + O2 [periplasm] + Tyramine [periplasm] + 0.292983 prot_pool [cytosol] -> 4-Hydroxyphenylacetaldehyde [periplasm] + Hydrogen peroxide [periplasm] + Ammonium [periplasm]
   Genes: tynA